Valine, leucine and isoleucine degradation in Bacillus subtilis subsp. subtilis str. 168
Subsystem of nh1_transposed_filled_constrained (YahyaFarooqi/AntiGEM), a genome-scale metabolic model of Bacillus subtilis subsp. subtilis str. 168. It holds 3 reactions and 4 genes.
The model file names no subsystems; reactions are grouped by the subsystem or pathway that their identifiers have in BiGG, VMH, KEGG or MetaCyc, so a group may be only a fragment of its pathway.

- 4-Methyl-2-oxopentanoate + Coenzyme A + Nicotinamide adenine dinucleotide ⇌ CO2 + Isovaleryl-CoA + Nicotinamide adenine dinucleotide - reduced in the cytosol. 2-oxoisovalerate dehydrogenase (acylating; 4-methyl-2-oxopentaoate) (EC 1.2.1.25), encoded by bkdAA and bkdAB and bkdB and lpdV.
- 3-Methyl-2-oxobutanoate + Coenzyme A + Nicotinamide adenine dinucleotide → CO2 + Isobutyryl-CoA + Nicotinamide adenine dinucleotide - reduced in the cytosol. 2-oxoisovalerate dehydrogenase (acylating; 3-methyl-2-oxobutanoate) (EC 1.2.1.25), encoded by bkdAA and bkdAB and bkdB and lpdV.
- (S)-3-Methyl-2-oxopentanoate + Coenzyme A + Nicotinamide adenine dinucleotide → 2-Methylbutanoyl-CoA + CO2 + Nicotinamide adenine dinucleotide - reduced in the cytosol. 2-oxoisovalerate dehydrogenase (acylating; 3-methyl-2-oxopentanoate) (EC 1.2.1.25), encoded by bkdAA and bkdAB and bkdB and lpdV.